Histidine metabolism in an organism or community that the file does not name
Subsystem of S91_minglc_871_04-11-2021 (andreas-wagner-uzh/community-assembly-2022), a genome-scale metabolic model of an organism or community that the file does not name. It holds 5 reactions.
The model file names no subsystems; reactions are grouped by the subsystem or pathway that their identifiers have in BiGG, VMH, KEGG or MetaCyc, so a group may be only a fragment of its pathway.

- NAD + histd -> NADH + H+ + L-Histidinal in the cytosol. L-Histidinol:NAD+ oxidoreductase, no gene assigned.
- H2O + NAD + L-Histidinal -> NADH + H+ + L-Histidine in the cytosol. L-Histidinal:NAD+ oxidoreductase, no gene assigned.
- L-Histidine -> NH3 + Urocanate in the cytosol. L-Histidine ammonia-lyase, no gene assigned.
- H2O + N-Formimino-L-aspartate -> NH3 + N-Formyl-L-aspartate in the cytosol. N-Formimino-L-aspartate iminohydrolase, no gene assigned.
- Imidazole pyruvate -> CO2 + Imidazole acetaldehyde in the cytosol. rxn03328, no gene assigned.